2-Oxocarboxylic acid metabolism - Thalassiosira pseudonana
KEGG pathway tps01210
Organism: Thalassiosira pseudonana (Eukaryotes > Protists > Stramenopiles > Diatoms)
Derived from the reference map by orthology, which does not show that the pathway is active here.
Class: Pathway map

Valine/isoleucine biosynthesis, pyruvate => valine / 2-oxobutanoate => isoleucine (module M00019, partly present):
Step 1: Pyruvate => (S)-2-Acetolactate. (S)-2-Acetolactate + CO2 <=> 2 Pyruvate (R00226, EC 2.2.1.6). Catalysed by acetolactate synthase I/II/III large subunit: THAPSDRAFT_23175.
Step 2: (S)-2-Acetolactate <=> 3-Hydroxy-3-methyl-2-oxobutanoic acid (R05071, EC 1.1.1.86). Catalysed by ketol-acid reductoisomerase: THAPSDRAFT_23228.
Step 3: 3-Hydroxy-3-methyl-2-oxobutanoic acid => (R)-2,3-Dihydroxy-3-methylbutanoate. (R)-2,3-Dihydroxy-3-methylbutanoate + NADP+ <=> 3-Hydroxy-3-methyl-2-oxobutanoic acid + NADPH + H+ (R04440, EC 1.1.1.86). Catalysed by ketol-acid reductoisomerase: THAPSDRAFT_23228.
Alternative to steps 2-3: (S)-2-Acetolactate => (R)-2,3-Dihydroxy-3-methylbutanoate. (R)-2,3-Dihydroxy-3-methylbutanoate + NADP+ <=> (S)-2-Acetolactate + NADPH + H+ (R04439, EC 1.1.1.86). Catalysed by ketol-acid reductoisomerase: THAPSDRAFT_23228.
Step 4: (R)-2,3-Dihydroxy-3-methylbutanoate => 3-Methyl-2-oxobutanoic acid. (R)-2,3-Dihydroxy-3-methylbutanoate <=> 3-Methyl-2-oxobutanoic acid + H2O (R04441, EC 4.2.1.9). Catalysed by dihydroxy-acid dehydratase: DAD1 (THAPSDRAFT_27997).
Step 5: 3-Methyl-2-oxobutanoic acid <=> L-Valine. L-Valine + 2-Oxoglutarate <=> 3-Methyl-2-oxobutanoic acid + L-Glutamate (R01214, EC 2.6.1.42). Catalysed by branched-chain amino acid aminotransferase: THAPSDRAFT_20816, THAPSDRAFT_21813, THAPSDRAFT_35186.
Step 6: New starting compound: 2-Oxobutanoate => (S)-2-Aceto-2-hydroxybutanoate. Pyruvate + 2-Oxobutanoate <=> (S)-2-Aceto-2-hydroxybutanoate + CO2 (R08648, EC 2.2.1.6). Catalysed by acetolactate synthase I/II/III large subunit: THAPSDRAFT_23175.
Step 7: (S)-2-Aceto-2-hydroxybutanoate <=> (R)-3-Hydroxy-3-methyl-2-oxopentanoate (R05069, EC 1.1.1.86). Catalysed by ketol-acid reductoisomerase: THAPSDRAFT_23228.
Step 8: (R)-3-Hydroxy-3-methyl-2-oxopentanoate => (R)-2,3-Dihydroxy-3-methylpentanoate. (R)-2,3-Dihydroxy-3-methylpentanoate + NADP+ <=> (R)-3-Hydroxy-3-methyl-2-oxopentanoate + NADPH + H+ (R05068, EC 1.1.1.86). Catalysed by ketol-acid reductoisomerase: THAPSDRAFT_23228.
Step 9: (R)-2,3-Dihydroxy-3-methylpentanoate => (S)-3-Methyl-2-oxopentanoic acid. (R)-2,3-Dihydroxy-3-methylpentanoate <=> (S)-3-Methyl-2-oxopentanoic acid + H2O (R05070, EC 4.2.1.9). Catalysed by dihydroxy-acid dehydratase: DAD1.
Step 10: (S)-3-Methyl-2-oxopentanoic acid <=> L-Isoleucine. L-Isoleucine + 2-Oxoglutarate <=> (S)-3-Methyl-2-oxopentanoic acid + L-Glutamate (R02199, EC 2.6.1.42). Catalysed by branched-chain amino acid aminotransferase: THAPSDRAFT_20816, THAPSDRAFT_21813, THAPSDRAFT_35186.

Ornithine biosynthesis, glutamate => ornithine (module M00028, partly present):
Step 1: L-Glutamate => N-Acetyl-L-glutamate. Acetyl-CoA + L-Glutamate <=> CoA + N-Acetyl-L-glutamate (R00259, EC 2.3.1.1). Catalysed by glutamate N-acetyltransferase / amino-acid N-acetyltransferase: THAPSDRAFT_2779; amino-acid N-acetyltransferase: THAPSDRAFT_30701, THAPSDRAFT_36764.
Step 2: N-Acetyl-L-glutamate => N-Acetyl-L-glutamate 5-phosphate. Reaction R02649. No gene is listed for this step.
Step 3: N-Acetyl-L-glutamate 5-phosphate => N-Acetyl-L-glutamate 5-semialdehyde. N-Acetyl-L-glutamate 5-semialdehyde + Orthophosphate + NADP+ <=> N-Acetyl-L-glutamate 5-phosphate + NADPH + H+ (R03443, EC 1.2.1.38). Catalysed by N-acetyl-gamma-glutamyl-phosphate reductase: AGPR (THAPSDRAFT_21290).
Step 4: N-Acetyl-L-glutamate 5-semialdehyde => N-Acetylornithine. Reaction R02283. No gene is listed for this step.
Step 5: N-Acetylornithine => L-Ornithine. N-Acetylornithine + H2O <=> Acetate + L-Ornithine (R00669, EC 3.5.1.14). Catalysed by aminoacylase: THAPSDRAFT_15114. Alternatively: N-Acetylornithine + L-Glutamate <=> L-Ornithine + N-Acetyl-L-glutamate (R02282, EC 2.3.1.35). Catalysed by glutamate N-acetyltransferase / amino-acid N-acetyltransferase: THAPSDRAFT_2779.

Leucine biosynthesis, 2-oxoisovalerate => 2-oxoisocaproate (module M00432, partly present):
Step 1: 3-Methyl-2-oxobutanoic acid + Acetyl-CoA => alpha-Isopropylmalate. alpha-Isopropylmalate + CoA <=> Acetyl-CoA + 3-Methyl-2-oxobutanoic acid + H2O (R01213, EC 2.3.3.13). Catalysed by 2-isopropylmalate synthase: THAPSDRAFT_20928, THAPSDRAFT_29183.
Step 2: alpha-Isopropylmalate => (2R,3S)-3-Isopropylmalate. alpha-Isopropylmalate <=> 2-Isopropylmaleate + H2O (R03968, EC 4.2.1.33). Catalysed by 3-isopropylmalate dehydratase: LEU2 (THAPSDRAFT_42704). Then: (2R,3S)-3-Isopropylmalate <=> 2-Isopropylmaleate + H2O (R04001, EC 4.2.1.33). Catalysed by 3-isopropylmalate dehydratase: LEU2.
Step 3: (2R,3S)-3-Isopropylmalate => 4-Methyl-2-oxopentanoate. Reaction R04426 then R01652. No gene is listed for this step.

Further reactions:
Oxaloacetate + Acetyl-CoA => Citrate. Citrate + CoA <=> Acetyl-CoA + H2O + Oxaloacetate (R00351, EC 2.3.3.1). Catalysed by citrate synthase: CSN1 (THAPSDRAFT_11411).
L-Aspartate => 4-Phospho-L-aspartate. ATP + L-Aspartate <=> ADP + 4-Phospho-L-aspartate (R00480, EC 2.7.2.4). Catalysed by aspartate kinase: THAPSDRAFT_269371.
2-Oxoglutarate <=> L-Glutamate. L-Alanine + 2-Oxoglutarate <=> Pyruvate + L-Glutamate (R00258, EC 2.6.1.2). Catalysed by alanine transaminase: ALAT_1 (THAPSDRAFT_412), ALAT_2 (THAPS_35402).
Links 2-Oxoglutarate + L-Phenylalanine and L-Glutamate + Phenylpyruvate. L-Phenylalanine + 2-Oxoglutarate <=> Phenylpyruvate + L-Glutamate (R00694, EC 2.6.1.1). Catalysed by aspartate aminotransferase, mitochondrial: AAT2 (THAPSDRAFT_31424), AAT1_2 (THAPS_269248).
Links 2-Oxoglutarate + L-Tyrosine and L-Glutamate + 3-(4-Hydroxyphenyl)pyruvate. L-Tyrosine + 2-Oxoglutarate <=> 3-(4-Hydroxyphenyl)pyruvate + L-Glutamate (R00734, EC 2.6.1.1). Catalysed by aspartate aminotransferase, mitochondrial: AAT2, AAT1_2.
2-Oxoglutarate => Succinyl-CoA. 2-Oxoglutarate + CoA + NAD+ <=> Succinyl-CoA + CO2 + NADH + H+ (R08549, EC 1.2.1.105). Catalysed by 2-oxoglutarate dehydrogenase E1 component: THAPSDRAFT_269718; dihydrolipoyl dehydrogenase: DLDH2 (THAPSDRAFT_24399), LPD (THAPSDRAFT_36716); 2-oxoglutarate dehydrogenase E2 component (dihydrolipoamide succinyltransferase): THAPSDRAFT_36971.
2-Oxoadipate => Glutaryl-CoA. 2-Oxoadipate + CoA + NAD+ <=> Glutaryl-CoA + CO2 + NADH + H+ (R01933, EC 1.2.1.-). Catalysed by dihydrolipoyl dehydrogenase: DLDH2, LPD; 2-oxoglutarate dehydrogenase E2 component (dihydrolipoamide succinyltransferase): THAPSDRAFT_36971.
2-Oxoadipate <=> L-2-Aminoadipate. L-2-Aminoadipate + 2-Oxoglutarate <=> 2-Oxoadipate + L-Glutamate (R01939, EC 2.6.1.39). Catalysed by kynurenine/2-aminoadipate aminotransferase: THAPSDRAFT_34647.
Pyruvate => Acetyl-CoA. Pyruvate + CoA + NAD+ <=> Acetyl-CoA + CO2 + NADH + H+ (R00209, EC 1.2.1.104). Catalysed by pyruvate dehydrogenase E1 component subunit alpha: THAPSDRAFT_16169, PDHA1 (THAPSDRAFT_268374); pyruvate dehydrogenase E1 component subunit beta: PDHB1 (THAPSDRAFT_8778); dihydrolipoyl dehydrogenase: DLDH2, LPD; pyruvate dehydrogenase E2 component (dihydrolipoyllysine-residue acetyltransferase): LAT1_2 (THAPSDRAFT_21177), LAT2 (THAPSDRAFT_268280), THAPSDRAFT_547.
3-Methyl-2-oxobutanoic acid => 2-Methylpropanoyl-CoA. 3-Methyl-2-oxobutanoic acid + CoA + NAD+ <=> 2-Methylpropanoyl-CoA + CO2 + NADH + H+ (R01210, EC 1.2.1.25). Catalysed by 2-oxoisovalerate dehydrogenase E1 component subunit alpha: THAPSDRAFT_795; 2-oxoisovalerate dehydrogenase E1 component subunit beta: THAPSDRAFT_32067; dihydrolipoyl dehydrogenase: DLDH2, LPD; 2-oxoisovalerate dehydrogenase E2 component (dihydrolipoyl transacylase): THAPSDRAFT_36291.
2-Oxobutanoate <=> (S)-2-Aminobutanoate. (S)-2-Aminobutanoate + 2-Oxoglutarate <=> 2-Oxobutanoate + L-Glutamate (R10991, EC 2.6.1.42). Catalysed by branched-chain amino acid aminotransferase: THAPSDRAFT_20816, THAPSDRAFT_21813, THAPSDRAFT_35186.
(S)-3-Methyl-2-oxopentanoic acid => (S)-2-Methylbutanoyl-CoA. (S)-3-Methyl-2-oxopentanoic acid + CoA + NAD+ <=> (S)-2-Methylbutanoyl-CoA + CO2 + NADH + H+ (R03171, EC 1.2.1.25). Catalysed by 2-oxoisovalerate dehydrogenase E1 component subunit alpha: THAPSDRAFT_795; 2-oxoisovalerate dehydrogenase E1 component subunit beta: THAPSDRAFT_32067; dihydrolipoyl dehydrogenase: DLDH2, LPD; 2-oxoisovalerate dehydrogenase E2 component (dihydrolipoyl transacylase): THAPSDRAFT_36291.
Oxaloacetate <=> L-Aspartate. L-Aspartate + 2-Oxoglutarate <=> Oxaloacetate + L-Glutamate (R00355, EC 2.6.1.1). Catalysed by aspartate aminotransferase, mitochondrial: AAT2, AAT1_2.
alpha-Isopropylmalate => (2R,3S)-3-Isopropylmalate. (2R,3S)-3-Isopropylmalate <=> alpha-Isopropylmalate (R10170, EC 4.2.1.33). Catalysed by 3-isopropylmalate dehydratase: LEU2.
4-Methyl-2-oxopentanoate <=> L-Leucine. L-Leucine + 2-Oxoglutarate <=> 4-Methyl-2-oxopentanoate + L-Glutamate (R01090, EC 2.6.1.42). Catalysed by branched-chain amino acid aminotransferase: THAPSDRAFT_20816, THAPSDRAFT_21813, THAPSDRAFT_35186.
4-Methyl-2-oxopentanoate => 3-Methylbutanoyl-CoA. 4-Methyl-2-oxopentanoate + CoA + NAD+ <=> 3-Methylbutanoyl-CoA + CO2 + NADH + H+ (R01651, EC 1.2.1.25). Catalysed by 2-oxoisovalerate dehydrogenase E1 component subunit alpha: THAPSDRAFT_795; 2-oxoisovalerate dehydrogenase E1 component subunit beta: THAPSDRAFT_32067; dihydrolipoyl dehydrogenase: DLDH2, LPD; 2-oxoisovalerate dehydrogenase E2 component (dihydrolipoyl transacylase): THAPSDRAFT_36291.
Links 2-Oxo-5-methylthiopentanoic acid and Homomethionine. 2-Oxo-5-methylthiopentanoic acid + L-Amino acid <=> Homomethionine + 2-Oxo acid (R08622, EC 2.6.1.-). Catalysed by branched-chain amino acid aminotransferase: THAPSDRAFT_20816, THAPSDRAFT_21813, THAPSDRAFT_35186.
Links 2-Oxo-6-methylthiohexanoic acid and Dihomomethionine. 2-Oxo-6-methylthiohexanoic acid + L-Amino acid <=> Dihomomethionine + 2-Oxo acid (R08626, EC 2.6.1.-). Catalysed by branched-chain amino acid aminotransferase: THAPSDRAFT_20816, THAPSDRAFT_21813, THAPSDRAFT_35186.

Modules complete in this genome:
Pyruvate oxidation, pyruvate => acetyl-CoA (M00307)
